Nucleotides and nucleic acids in an organism or community that the file does not name
Subsystem of SRR9220658.asm1 (Gibbons-Lab/2021_microbiome_course_data), a genome-scale metabolic model of an organism or community that the file does not name. It holds 5 reactions and 5 genes.
The model file names no subsystems; reactions are grouped by the subsystem or pathway that their identifiers have in BiGG, VMH, KEGG or MetaCyc, so a group may be only a fragment of its pathway.

1. 3  nucleotidase  guanosine 3  phosphate (3NUCLE4), EC 3.1.3.6
   Guanosine 3 phosphate + H2O ⇌ Guanosine + Phosphate  (cytosol)
   Genes: k141_191_55
   Rhea 27862, 27863; KEGG R02148; MetaNetX MNXR94936

2. Deoxycytidine kinase (ADADir), EC 2.7.1.145, 2.7.1.213, 2.7.1.74
   ATP + Deoxycytidine → ADP + DCMP + H+  (cytosol)
   Genes: k141_84_2
   Rhea 46040, 46041; KEGG R01666; MetaNetX MNXR95433

3. Phosphoribosylformylglycinamidine synthase (PRFGS_1), EC 6.3.5.3
   ATP + N2-Formyl-N1-(5-phospho-D-ribosyl)glycinamide + L-Glutamine + H2O → ADP + 2-(Formamido)-N1-(5-phospho-D-ribosyl)acetamidine + L-Glutamate + 2 H+ + Phosphate  (cytosol)
   Genes: k141_1_109
   Rhea 17129, 17130; MetaNetX MNXR138721

4. Phosphoribosylaminoimidazole synthetase (PRAIS_1), EC 6.3.3.1
   ATP + 2-(Formamido)-N1-(5-phospho-D-ribosyl)acetamidine → ADP + 5-amino-1-(5-phospho-D-ribosyl)imidazole + H+ + Phosphate  (cytosol)
   Genes: k141_146_9
   Rhea 23032, 23033; MetaNetX MNXR138720

5. Uricase (URIC), EC 1.7.3.3
   2 H2O + O2 + Urate → Allantoin + CO2 + Hydrogen peroxide  (cytosol)
   Genes: k141_93_354
   Rhea 30651, 30652; MetaNetX MNXR105159